One subsystem of AAA278I18Balanced (celawson87/reverseEcology), a genome-scale metabolic model of an organism or community that the file does not name: 9 reactions and 1 gene.

- ATP + dUDP <-> ADP + dUTP in the cytoplasm. ATP:nucleoside-diphosphate phosphatransferase (EC 2.7.4.6), encoded by kb|g.236175.CDS.812.
- ATP + UDP <-> ADP + UTP in the cytoplasm. ATP:nucleoside-diphosphate phosphatransferase (EC 2.7.4.6), encoded by kb|g.236175.CDS.812.
- ATP + dADP <-> ADP + dATP in the cytoplasm. ATP:nucleoside-diphosphate phosphatransferase (EC 2.7.4.6), encoded by kb|g.236175.CDS.812.
- ATP + CDP <-> ADP + CTP in the cytoplasm. ATP:nucleoside-diphosphate phosphatransferase (EC 2.7.4.6), encoded by kb|g.236175.CDS.812.
- ATP + dCDP <-> ADP + dCTP in the cytoplasm. ATP:nucleoside-diphosphate phosphatransferase (EC 2.7.4.6), encoded by kb|g.236175.CDS.812.
- ATP + IDP <-> ADP + ITP in the cytoplasm. ATP:nucleoside-diphosphate phosphatransferase (EC 2.7.4.6), encoded by kb|g.236175.CDS.812.
- ATP + dTDP <-> ADP + TTP in the cytoplasm. ATP:nucleoside-diphosphate phosphatransferase (EC 2.7.4.6), encoded by kb|g.236175.CDS.812.
- ATP + dGDP <-> ADP + dGTP in the cytoplasm. ATP:nucleoside-diphosphate phosphatransferase (EC 2.7.4.6), encoded by kb|g.236175.CDS.812.
- ATP + GDP <-> ADP + GTP in the cytoplasm. ATP:nucleoside-diphosphate phosphatransferase (EC 2.7.4.6), encoded by kb|g.236175.CDS.812.

Subsystem: Purine conversions|pyrimidine conversions